# Nucleotide metabolism - Streptococcus pyogenes HSC5 (serotype M14)
KEGG pathway spyh01232
Organism: Streptococcus pyogenes HSC5 (serotype M14) (Prokaryotes > Bacteria > Bacilli > Streptococcus)
Genes are placed on KEGG's reference pathway by orthology. The organism may not use every step.
Only part of this genome's gene assignments is listed here.
Class: Pathway map

Guanine ribonucleotide biosynthesis, IMP => GDP,GTP (module M00050, partly present)
Step 1: IMP => Xanthosine 5'-phosphate. IMP + NAD+ + H2O <=> Xanthosine 5'-phosphate + NADH + H+ (R01130, EC 1.1.1.205). Catalysed by IMP dehydrogenase: L897_09220.
Step 2: Xanthosine 5'-phosphate => GMP. ATP + Xanthosine 5'-phosphate + Ammonia <=> AMP + Diphosphate + GMP (R01230, EC 6.3.5.2). Catalysed by GMP synthase (glutamine-hydrolysing): L897_04545. Alternatively: ATP + Xanthosine 5'-phosphate + L-Glutamine + H2O <=> AMP + Diphosphate + GMP + L-Glutamate (R01231, EC 6.3.5.2). Catalysed by GMP synthase (glutamine-hydrolysing): L897_04545.
Step 3: GMP <=> GDP. ATP + GMP <=> ADP + GDP (R00332, EC 2.7.4.8). Catalysed by guanylate kinase: L897_06715.
Step 4: GDP <=> GTP. Reaction R00330.

Deoxyribonucleotide biosynthesis, ADP/GDP/CDP/UDP => dATP/dGTP/dCTP/dUTP (module M00053, partly present)
Step 1: ADP => dADP. dADP + Thioredoxin disulfide + H2O <=> Thioredoxin + ADP (R02017, EC 1.17.4.1). Catalysed by ribonucleoside-diphosphate reductase alpha chain: L897_01895, L897_05600; ribonucleoside-diphosphate reductase beta chain: L897_01885, L897_05605.
Step 2: dADP <=> dATP. Reaction R01137.
Step 3: New starting compound: GDP => dGDP. dGDP + Thioredoxin disulfide + H2O <=> GDP + Thioredoxin (R02019, EC 1.17.4.1). Catalysed by ribonucleoside-diphosphate reductase alpha chain: L897_01895, L897_05600; ribonucleoside-diphosphate reductase beta chain: L897_01885, L897_05605.
Step 4: dGDP <=> dGTP. Reaction R01857.
Step 5: New starting compound: CDP => dCDP. dCDP + Thioredoxin disulfide + H2O <=> Thioredoxin + CDP (R02024, EC 1.17.4.1). Catalysed by ribonucleoside-diphosphate reductase alpha chain: L897_01895, L897_05600; ribonucleoside-diphosphate reductase beta chain: L897_01885, L897_05605.
Step 6: dCDP <=> dCTP. Reaction R02326.
Step 7: New starting compound: UDP <=> dUDP. dUDP + Thioredoxin disulfide + H2O <=> Thioredoxin + UDP (R02018, EC 1.17.4.1). Catalysed by ribonucleoside-diphosphate reductase alpha chain: L897_01895, L897_05600; ribonucleoside-diphosphate reductase beta chain: L897_01885, L897_05605.
Step 8: dUDP <=> dUTP. Reaction R02331.

Pyrimidine deoxyribonucleotide biosynthesis, UDP => dTTP (module M00938, partly present)
Step 1: UDP <=> dUDP. Reaction R02018 (L897_01895, L897_05600, L897_01885, L897_05605), as in step 7 of module M00053.
Step 2: dUDP <=> dUTP. Reaction R02331.
Step 3: dUTP => dUMP. dUTP + H2O <=> dUMP + Diphosphate (R02100, EC 3.6.1.23). Catalysed by dUTP diphosphatase: dut (L897_01145).
Step 4: dUMP => dTMP. dUMP + 5,10-Methylenetetrahydrofolate <=> Dihydrofolate + dTMP (R02101, EC 2.1.1.45). Catalysed by thymidylate synthase: L897_03605.
Step 5: dTMP => dTDP. ATP + dTMP <=> ADP + dTDP (R02094, EC 2.7.4.9). Catalysed by dTMP kinase: L897_01790.
Step 6: dTDP <=> dTTP. Reaction R02093.

Adenine ribonucleotide biosynthesis, IMP => ADP,ATP (module M00049, partly present)
Step 1: IMP => N6-(1,2-Dicarboxyethyl)-AMP. GTP + IMP + L-Aspartate <=> GDP + Orthophosphate + N6-(1,2-Dicarboxyethyl)-AMP (R01135, EC 6.3.4.4). Catalysed by adenylosuccinate synthase: L897_00930.
Step 2: N6-(1,2-Dicarboxyethyl)-AMP => AMP. N6-(1,2-Dicarboxyethyl)-AMP <=> Fumarate + AMP (R01083, EC 4.3.2.2). Catalysed by adenylosuccinate lyase: L897_00330.
Step 3: AMP <=> ADP. ATP + AMP <=> 2 ADP (R00127, EC 2.7.4.3). Catalysed by adenylate kinase: L897_00490.
Step 4: ADP <=> ATP. Reaction R00331.

Pyrimidine ribonucleotide biosynthesis, UMP => UDP/UTP,CDP/CTP (module M00052, partly present)
Step 1: UMP <=> UDP. ATP + UMP <=> ADP + UDP (R00158, EC 2.7.4.22). Catalysed by uridylate kinase: pyrH (L897_02025).
Step 2: UDP <=> UTP. Reaction R00156.
Step 3: UTP => CTP. ATP + UTP + Ammonia <=> ADP + Orthophosphate + CTP (R00571, EC 6.3.4.2). Catalysed by CTP synthase: pyrG (L897_08050). Alternatively: ATP + UTP + L-Glutamine + H2O <=> ADP + Orthophosphate + CTP + L-Glutamate (R00573, EC 6.3.4.2). Catalysed by CTP synthase: pyrG.
Step 4: CTP <=> CDP. Reaction R00570.

Guanine ribonucleotide degradation, GMP => Urate (module M00959, partly present)
Step 1: GMP => Guanosine. GMP + H2O <=> Guanosine + Orthophosphate (R01227, EC 3.1.3.5). Catalysed by 5'-nucleotidase: L897_03555.
Step 2: Guanosine <=> Guanine. Guanosine + Orthophosphate <=> Guanine + alpha-D-Ribose 1-phosphate (R02147, EC 2.4.2.1). Catalysed by purine-nucleoside phosphorylase: L897_03655; purine-nucleoside phosphorylase: L897_03660.
Step 3: Guanine => Xanthine. Reaction R01676.
Step 4: Xanthine => Urate. Reaction R02103 or R02107.

Further reactions
  IMP => Inosine. IMP + H2O <=> Inosine + Orthophosphate (R01126, EC 3.1.3.5). Catalysed by 5'-nucleotidase: L897_03555.
  AMP => Adenosine. AMP + H2O <=> Adenosine + Orthophosphate (R00183, EC 3.1.3.5). Catalysed by 5'-nucleotidase: L897_03555.
  Inosine <=> Hypoxanthine. Inosine + Orthophosphate <=> Hypoxanthine + alpha-D-Ribose 1-phosphate (R01863, EC 2.4.2.1). Catalysed by purine-nucleoside phosphorylase: L897_03655; purine-nucleoside phosphorylase: L897_03660.
  Adenine <=> AMP. AMP + Diphosphate <=> Adenine + 5-Phospho-alpha-D-ribose 1-diphosphate (R00190, EC 2.4.2.7). Catalysed by adenine phosphoribosyltransferase: L897_03815.
  Hypoxanthine => IMP. IMP + Diphosphate <=> Hypoxanthine + 5-Phospho-alpha-D-ribose 1-diphosphate (R01132, EC 2.4.2.8). Catalysed by hypoxanthine phosphoribosyltransferase: L897_00060.
  GMP => IMP. IMP + Ammonia + NADP+ <=> GMP + NADPH + H+ (R01134, EC 1.7.1.7). Catalysed by GMP reductase: L897_04280.
  dGMP => Deoxyguanosine. dGMP + H2O <=> Deoxyguanosine + Orthophosphate (R01968, EC 3.1.3.5). Catalysed by 5'-nucleotidase: L897_03555.
  Deoxyguanosine <=> Guanine. Deoxyguanosine + Orthophosphate <=> Guanine + 2-Deoxy-D-ribose 1-phosphate (R01969, EC 2.4.2.1). Catalysed by purine-nucleoside phosphorylase: L897_03655; purine-nucleoside phosphorylase: L897_03660.
  Guanine => GMP. GMP + Diphosphate <=> Guanine + 5-Phospho-alpha-D-ribose 1-diphosphate (R01229, EC 2.4.2.22, 2.4.2.8). Catalysed by hypoxanthine phosphoribosyltransferase: L897_00060; xanthine phosphoribosyltransferase: L897_04285.
  dGMP <=> dGDP. ATP + dGMP <=> ADP + dGDP (R02090, EC 2.7.4.8). Catalysed by guanylate kinase: L897_06715.
  Uracil => UMP. UMP + Diphosphate <=> Uracil + 5-Phospho-alpha-D-ribose 1-diphosphate (R00966, EC 2.4.2.9). Catalysed by uracil phosphoribosyltransferase: L897_01775; pyrimidine operon attenuation protein / uracil phosphoribosyltransferase: L897_03380.
  UMP => Uridine. UMP + H2O <=> Uridine + Orthophosphate (R00963, EC 3.1.3.5). Catalysed by 5'-nucleotidase: L897_03555.
  Uridine => UMP. ATP + Uridine <=> ADP + UMP (R00964, EC 2.7.1.48). Catalysed by uridine kinase: L897_05565.
  Uridine => UMP. GTP + Uridine <=> GDP + UMP (R00968, EC 2.7.1.48). Catalysed by uridine kinase: L897_05565.
  Uridine <=> Uracil. Uridine + Orthophosphate <=> Uracil + alpha-D-Ribose 1-phosphate (R01876, EC 2.4.2.3). Catalysed by uridine phosphorylase: L897_07950.
  CMP => Cytidine. CMP + H2O <=> Cytidine + Orthophosphate (R00511, EC 3.1.3.5). Catalysed by 5'-nucleotidase: L897_03555.
  Cytidine => CMP. ATP + Cytidine <=> ADP + CMP (R00513, EC 2.7.1.48). Catalysed by uridine kinase: L897_05565.
  CMP <=> CDP. ATP + CMP <=> ADP + CDP (R00512, EC 2.7.4.25). Catalysed by CMP/dCMP kinase: L897_03275.
  Cytidine => CMP. GTP + Cytidine <=> GDP + CMP (R00517, EC 2.7.1.48). Catalysed by uridine kinase: L897_05565.
  Cytidine => Uridine. Cytidine + H2O <=> Uridine + Ammonia (R01878, EC 3.5.4.5). Catalysed by cytidine deaminase: L897_04665.
  dCMP => dUMP. dCMP + H2O <=> dUMP + Ammonia (R01663, EC 3.5.4.12). Catalysed by dCMP deaminase: L897_07440.
  dUMP => dUDP. ATP + dUMP <=> ADP + dUDP (R02098, EC 2.7.4.9). Catalysed by dTMP kinase: L897_01790.
  dUMP => Deoxyuridine. dUMP + H2O <=> Deoxyuridine + Orthophosphate (R02102, EC 3.1.3.5). Catalysed by 5'-nucleotidase: L897_03555.
  Deoxyuridine => dUMP. ATP + Deoxyuridine <=> ADP + dUMP (R02099, EC 2.7.1.21). Catalysed by thymidine kinase: L897_04305.
  dCMP => Deoxycytidine. dCMP + H2O <=> Deoxycytidine + Orthophosphate (R01664, EC 3.1.3.5). Catalysed by 5'-nucleotidase: L897_03555.
  dCMP <=> dCDP. ATP + dCMP <=> ADP + dCDP (R01665, EC 2.7.4.25). Catalysed by CMP/dCMP kinase: L897_03275.
  Deoxycytidine => Deoxyuridine. Deoxycytidine + H2O <=> Deoxyuridine + Ammonia (R02485, EC 3.5.4.5). Catalysed by cytidine deaminase: L897_04665.
  dTMP => Thymidine. dTMP + H2O <=> Thymidine + Orthophosphate (R01569, EC 3.1.3.5). Catalysed by 5'-nucleotidase: L897_03555.
  Thymidine => dTMP. ATP + Thymidine <=> ADP + dTMP (R01567, EC 2.7.1.21). Catalysed by thymidine kinase: L897_04305.
  Adenosine <=> Adenine. Adenosine + Orthophosphate <=> Adenine + alpha-D-Ribose 1-phosphate (R01561, EC 2.4.2.1). Catalysed by purine-nucleoside phosphorylase: L897_03655; purine-nucleoside phosphorylase: L897_03660.
  Xanthine => Xanthosine 5'-phosphate. Xanthosine 5'-phosphate + Diphosphate <=> Xanthine + 5-Phospho-alpha-D-ribose 1-diphosphate (R02142, EC 2.4.2.22, 2.4.2.8). Catalysed by hypoxanthine phosphoribosyltransferase: L897_00060; xanthine phosphoribosyltransferase: L897_04285.
  Xanthosine 5'-phosphate => Xanthosine. Xanthosine 5'-phosphate + H2O <=> Xanthosine + Orthophosphate (R02719, EC 3.1.3.5). Catalysed by 5'-nucleotidase: L897_03555.
  Xanthosine <=> Xanthine. Xanthosine + Orthophosphate <=> Xanthine + alpha-D-Ribose 1-phosphate (R02297, EC 2.4.2.1). Catalysed by purine-nucleoside phosphorylase: L897_03655; purine-nucleoside phosphorylase: L897_03660.
  ATP => dATP. ATP + Formate <=> dATP + CO2 + H2O (R11634, EC 1.1.98.6). Catalysed by ribonucleoside-triphosphate reductase (formate): L897_08915.
  GTP => dGTP. GTP + Formate <=> dGTP + CO2 + H2O (R11633, EC 1.1.98.6). Catalysed by ribonucleoside-triphosphate reductase (formate): L897_08915.
  UTP => dUTP. UTP + Formate <=> dUTP + CO2 + H2O (R11635, EC 1.1.98.6). Catalysed by ribonucleoside-triphosphate reductase (formate): L897_08915.
  CTP => dCTP. CTP + Formate <=> dCTP + CO2 + H2O (R11636, EC 1.1.98.6). Catalysed by ribonucleoside-triphosphate reductase (formate): L897_08915.
  XTP => Xanthosine 5'-phosphate. XTP + H2O <=> Xanthosine 5'-phosphate + Diphosphate (R02720, EC 3.6.1.66). Catalysed by XTP/dITP diphosphohydrolase: L897_01660.
  dITP => 2'-Deoxyinosine 5'-phosphate. dITP + H2O <=> 2'-Deoxyinosine 5'-phosphate + Diphosphate (R03531, EC 3.6.1.66). Catalysed by XTP/dITP diphosphohydrolase: L897_01660.
  2'-Deoxyinosine 5'-phosphate => Deoxyinosine. 2'-Deoxyinosine 5'-phosphate + H2O <=> Deoxyinosine + Orthophosphate (R12958, EC 3.1.3.5). Catalysed by 5'-nucleotidase: L897_03555.
  Deoxyinosine <=> Hypoxanthine. Deoxyinosine + Orthophosphate <=> Hypoxanthine + 2-Deoxy-D-ribose 1-phosphate (R02748, EC 2.4.2.1). Catalysed by purine-nucleoside phosphorylase: L897_03655; purine-nucleoside phosphorylase: L897_03660.
  dAMP <=> dADP. ATP + dAMP <=> ADP + dADP (R01547, EC 2.7.4.3). Catalysed by adenylate kinase: L897_00490.
  dAMP => Deoxyadenosine. dAMP + H2O <=> Deoxyadenosine + Orthophosphate (R02088, EC 3.1.3.5). Catalysed by 5'-nucleotidase: L897_03555.
  Deoxyadenosine <=> Adenine. Deoxyadenosine + Orthophosphate <=> Adenine + 2-Deoxy-D-ribose 1-phosphate (R02557, EC 2.4.2.1). Catalysed by purine-nucleoside phosphorylase: L897_03655; purine-nucleoside phosphorylase: L897_03660.
